# Cardiolipin Biosynthesis CL(14:1(9Z)/14:1(9Z)/20:4(8Z,11Z,14Z,17Z)/20:4(8Z,11Z,14Z,17Z)) (SMP0097093, PW098116)

Organism: Drosophila melanogaster
Category: Metabolic

## Description
Cardiolipin (CL) is an important component of the inner mitochondrial membrane where it constitutes about 20% of the total lipid composition. It is essential for the optimal function of numerous enzymes that are involved in mitochondrial energy metabolism (Wikipedia). Cardiolipin biosynthesis occurs mainly in the mitochondria, but there also exists an alternative synthesis route for CDP-diacylglycerol that takes place in the endoplasmic reticulum. This second route may supplement this pathway. All membrane-localized enzymes are coloured dark green in the image. First, dihydroxyacetone phosphate (or glycerone phosphate) from glycolysis is used by the cytosolic enzyme glycerol-3-phosphate dehydrogenase [NAD(+)] to synthesize sn-glycerol 3-phosphate. Second, the mitochondrial outer membrane enzyme glycerol-3-phosphate acyltransferase esterifies an acyl-group to the sn-1 position of sn-glycerol 3-phosphate to form 1-acyl-sn-glycerol 3-phosphate (lysophosphatidic acid or LPA). Third, the enzyme 1-acyl-sn-glycerol-3-phosphate acyltransferase converts LPA into phosphatidic acid (PA or 1,2-diacyl-sn-glycerol 3-phosphate) by esterifying an acyl-group to the sn-2 position of the glycerol backbone. PA is then transferred to the inner mitochondrial membrane to continue cardiolipin synthesis. Fourth, magnesium-dependent phosphatidate cytidylyltransferase catalyzes the conversion of PA into CDP-diacylglycerol. Fifth, CDP-diacylglycerol--glycerol-3-phosphate 3-phosphatidyltransferase synthesizes phosphatidylglycerophosphate (PGP). Sixth, phosphatidylglycerophosphatase and protein-tyrosine phosphatase dephosphorylates PGP to form phosphatidylglycerol (PG). Last, cardiolipin synthase catalyzes the synthesis of cardiolipin by transferring a phosphatidyl group from a second CDP-diacylglycerol to PG. It requires a divalent metal cation cofactor.

## Steps
1. NADH + Dihydroxyacetone phosphate + Hydrogen Ion => NAD + Glycerol 3-phosphate; enzyme: Glycerol-3-phosphate dehydrogenase [NAD(+)], cytoplasmic (Gpdh)
2. Myristoleoyl-CoA + Glycerol 3-phosphate => Coenzyme A + LPA(14:1(9Z)/0:0); enzyme: BcDNA.GH07066 (mino)
3. Myristoleoyl-CoA + LPA(14:1(9Z)/0:0) => Coenzyme A + PA(14:1(9Z)/14:1(9Z)); enzyme: 1-acyl-sn-glycerol-3-phosphate acyltransferase (Agpat1)
4. Transport: PA(14:1(9Z)/14:1(9Z)) [Mitochondrial Outer Membrane] => PA(14:1(9Z)/14:1(9Z)) [Mitochondrial Inner Membrane]
5. Cytidine triphosphate + PA(14:1(9Z)/14:1(9Z)) => CDP-DG(14:1(9Z)/14:1(9Z)) + Pyrophosphate; enzyme: Phosphatidate cytidylyltransferase (CdsA-RA); EC 2.7.7.41
6. CDP-DG(14:1(9Z)/14:1(9Z)) + Glycerol 3-phosphate => Cytidine monophosphate + PGP(14:1(9Z)/14:1(9Z)); enzyme: CDP-diacylglycerol--glycerol-3-phosphate 3-phosphatidyltransferase (PL D); EC 2.7.8.5
7. Water + PGP(14:1(9Z)/14:1(9Z)) => PG(14:1(9Z)/14:1(9Z)) + Phosphate; enzyme: Phosphatidylglycerophosphatase and protein-tyrosine phosphatase 1 (PTPMT1)
8. PG(14:1(9Z)/14:1(9Z)) + CDP-DG(20:4(8Z,11Z,14Z,17Z)/20:4(8Z,11Z,14Z,17Z)) => Cytidine monophosphate + CL(14:1(9Z)/14:1(9Z)/20:4(8Z,11Z,14Z,17Z)/20:4(8Z,11Z,14Z,17Z)); enzyme: Probable cardiolipin synthase (CMP-forming) (CLS)

## Linked pathways
Glycolysis via Dihydroxyacetone phosphate

## Proteins
Phosphatidate cytidylyltransferase (CdsA-RA, B6IDT4); BcDNA.GH07066 (mino, Q9Y137); 1-acyl-sn-glycerol-3-phosphate acyltransferase (Agpat1, Q9VYJ4); Glycerol-3-phosphate dehydrogenase [NAD(+)], cytoplasmic (Gpdh, Q9VML0); CDP-diacylglycerol--glycerol-3-phosphate 3-phosphatidyltransferase (PL D, Q9VE36); Phosphatidylglycerophosphatase and protein-tyrosine phosphatase 1 (PTPMT1, Q9VCI6); Probable cardiolipin synthase (CMP-forming) (CLS, Q9VBN4)

## Metabolites
CDP-DG(14:1(9Z)/14:1(9Z)); CDP-DG(20:4(8Z,11Z,14Z,17Z)/20:4(8Z,11Z,14Z,17Z)); CL(14:1(9Z)/14:1(9Z)/20:4(8Z,11Z,14Z,17Z)/20:4(8Z,11Z,14Z,17Z)); Coenzyme A; Cytidine monophosphate; Cytidine triphosphate; Dihydroxyacetone phosphate; Glycerol 3-phosphate; Hydrogen Ion; LPA(14:1(9Z)/0:0); Myristoleoyl-CoA; NAD; NADH; PA(14:1(9Z)/14:1(9Z)); PG(14:1(9Z)/14:1(9Z)); PGP(14:1(9Z)/14:1(9Z)); Phosphate; Pyrophosphate; Water